One subsystem of iY75_1357 (pascalaldo/bigg_models_data), a genome-scale metabolic model of an organism or community that the file does not name: 22 reactions and 33 genes.

reaction | equation | compartment | EC | gene rule | PMID
enolase | D-Glycerate 2-phosphate <-> H2O + Phosphoenolpyruvate | cytosol | 4.2.1.11 | Y75_p2716 | -
pyruvate kinase | Phosphoenolpyruvate + ADP + H+ -> ATP + Pyruvate | cytosol | 2.7.1.40 | Y75_p1830 or Y75_p1651 | -
pyruvate dehydrogenase | NAD+ + CoA + Pyruvate -> CO2 + Acetyl-CoA + NADH | cytosol | 1.2.1, 1.2.1.51, 1.2.4.1 | Y75_p0111 and Y75_p0112 and Y75_p0113 | -
phosphoenolpyruvate synthase | ATP + H2O + Pyruvate -> AMP + Phosphoenolpyruvate + Phosphate + 2 H+ | cytosol | 2.7.9.2 | Y75_p1677 | -
Glucose-1-phosphatase | H2O + D-Glucose 1-phosphate -> Phosphate + D-Glucose | periplasm | 3.1.3.10 | Y75_p0975 | -
phosphoglycerate mutase | D-Glycerate 2-phosphate <-> 3-Phospho-D-glycerate | cytosol | 5.4.2.1, 5.4.2.11, 5.4.2.12 | Y75_p3562 or Y75_p4279 or Y75_p0728 | -
phosphoglycerate kinase | ATP + 3-Phospho-D-glycerate <-> 3-Phospho-D-glyceroyl phosphate + ADP | cytosol | 2.7.2.3 | Y75_p2857 | -
glyceraldehyde-3-phosphate dehydrogenase | Glyceraldehyde 3-phosphate + Phosphate + NAD+ <-> 3-Phospho-D-glyceroyl phosphate + H+ + NADH | cytosol | 1.2.1.12, 1.2.1.59 | Y75_p1754 | -
fructose 6-phosphate aldolase | D-Fructose 6-phosphate <-> Dihydroxyacetone + Glyceraldehyde 3-phosphate | cytosol | 4.1.2 | Y75_p0798 or Y75_p3241 | -
fructose-bisphosphate aldolase | D-Fructose 1,6-bisphosphate <-> Dihydroxyacetone phosphate + Glyceraldehyde 3-phosphate | cytosol | 4.1.2.13 | Y75_p2059 or Y75_p1748 or Y75_p2856 | -
triose-phosphate isomerase | Dihydroxyacetone phosphate <-> Glyceraldehyde 3-phosphate | cytosol | 5.3.1.1 | Y75_p3268 | -
fructose-bisphosphatase | H2O + D-Fructose 1,6-bisphosphate -> Phosphate + D-Fructose 6-phosphate | cytosol | 3.1.3.11 | Y75_p3262 or Y75_p4117 or Y75_p2861 | -
phosphofructokinase | ATP + D-Fructose 6-phosphate -> D-Fructose 1,6-bisphosphate + ADP + H+ | cytosol | 2.7.1.11 | Y75_p3271 or Y75_p1698 | -
glucose-6-phosphate isomerase | D-Glucose 6-phosphate <-> D-Fructose 6-phosphate | cytosol | 5.3.1.9 | Y75_p3912 | -
glucose-6-phosphate phosphatase | D-Glucose 6-phosphate + H2O -> D-Glucose + Phosphate | cytosol | 3.1.3.58, 3.1.3.9 | Y75_p0795 | -
hexokinase (D-glucose:ATP) | D-Glucose + ATP -> D-Glucose 6-phosphate + ADP + H+ | cytosol | 2.7.1.1, 2.7.1.2 | Y75_p2355 | -
1,4-alpha-glucan branching enzyme (glycogen -> bglycogen) | Glycogen -> branching glycogen | cytosol | 2.4.1.18 | Y75_p3745 | -
glycogen phosphorylase | Phosphate + branching glycogen -> D-Glucose 1-phosphate | cytosol | 2.4.1.1 | Y75_p3759 or Y75_p3749 | -
glucose-1-phosphate adenylyltransferase | D-Glucose 1-phosphate + ATP + H+ -> Diphosphate + ADPglucose | cytosol | 2.7.7.27 | Y75_p3747 | -
glycogen synthase (ADPGlc) | ADPglucose -> ADP + Glycogen + H+ | cytosol | 2.4.1.21 | Y75_p3748 | -
glycogen phosphorylase | Glycogen + Phosphate -> D-Glucose 1-phosphate | cytosol | - | Y75_p3749 or Y75_p3759 | -
glycogen debranching enzyme (bglycogen -> glycogen) | branching glycogen -> Glycogen | cytosol | 2.4.1.18 | Y75_p3746 | -

Genes: Y75_p2716, Y75_p0798, Y75_p3241, Y75_p2059, Y75_p1748, Y75_p2856, Y75_p3262, Y75_p4117, Y75_p2861, Y75_p0975, Y75_p0795, Y75_p1754, Y75_p3745, Y75_p3749, Y75_p3759, Y75_p3748, Y75_p3746, Y75_p3747, Y75_p2355, Y75_p0111, Y75_p0112, Y75_p0113, Y75_p3271, Y75_p1698, Y75_p3912, Y75_p2857, Y75_p3562, Y75_p4279, Y75_p0728, Y75_p1677, Y75_p1830, Y75_p1651, Y75_p3268

Subsystem: Glycolysis/Gluconeogenesis